Keratan sulfate degradation in Homo sapiens
Subsystem of blankName (saracardoso/Metabolic_Models), a genome-scale metabolic model of Homo sapiens. It holds 76 reactions and 13 genes.

reaction | equation | compartment | EC | gene rule | PMID
MAR07373 | H2O + keratan sulfate I => 6-deoxy-L-galactose + keratan sulfate I, degradation product 1 | extracellular | 3.2.1.51 | FUCA2 or FUCA1 | -
MAR07375 | H2O + keratan sulfate I => 6-deoxy-L-galactose + keratan sulfate I, degradation product 1 | lysosome | 3.2.1.51 | FUCA2 or FUCA1 | -
MAR07376 | H2O + keratan sulfate I, degradation product 1 => [protein]-L-asparagine + keratan sulfate I, degradation product 2 | lysosome | 3.5.1.26 | AGA | -
MAR07377 | H2O + keratan sulfate I, degradation product 2 => keratan sulfate I, degradation product 3 + N-acetylglucosamine | lysosome | 3.2.1.96 | ENGASE | -
MAR07378 | H2O + keratan sulfate I, degradation product 3 => keratan sulfate I, degradation product 4 + N-acetylneuraminate | lysosome | 3.1.6.4, 3.2.1.18, 3.2.1.23, 3.4.16.5 | CTSA and GALNS and GLB1 and NEU1 | -
MAR07379 | H2O + keratan sulfate I, degradation product 4 => H+ + keratan sulfate I, degradation product 5 + sulfate | lysosome | 3.1.6.4, 3.2.1.18, 3.2.1.23, 3.4.16.5 | CTSA and GALNS and GLB1 and NEU1 | -
MAR07380 | 2 H2O + keratan sulfate I, degradation product 5 => 2 galactose + keratan sulfate I, degradation product 6 | lysosome | 3.1.6.4, 3.2.1.18, 3.2.1.23, 3.4.16.5 | CTSA and GALNS and GLB1 and NEU1 | -
MAR07381 | H2O + keratan sulfate I, degradation product 6 => H+ + keratan sulfate I, degradation product 7 + sulfate | lysosome | 3.1.6.14 | GNS | -
MAR07383 | 2 H2O + keratan sulfate I, degradation product 7 => keratan sulfate I, degradation product 8 + 2 N-acetylglucosamine | lysosome | 3.2.1.52 | HEXB or HEXD or HEXA | -
MAR07384 | H2O + keratan sulfate I, degradation product 8 => galactose + keratan sulfate I, degradation product 9 | lysosome | 3.1.6.4, 3.2.1.18, 3.2.1.23, 3.4.16.5 | CTSA and GALNS and GLB1 and NEU1 | -
MAR07385 | H2O + keratan sulfate I, degradation product 9 => H+ + keratan sulfate I, degradation product 10 + sulfate | lysosome | 3.1.6.14 | GNS | -
MAR07386 | H2O + keratan sulfate I, degradation product 10 => keratan sulfate I, degradation product 11 + N-acetylglucosamine | lysosome | 3.2.1.52 | HEXB or HEXD or HEXA | -
MAR07388 | H2O + keratan sulfate I, degradation product 11 => galactose + keratan sulfate I, degradation product 12 | lysosome | 3.1.6.4, 3.2.1.18, 3.2.1.23, 3.4.16.5 | CTSA and GALNS and GLB1 and NEU1 | -
MAR07389 | H2O + keratan sulfate I, degradation product 12 => H+ + keratan sulfate I, degradation product 13 + sulfate | lysosome | 3.1.6.14 | GNS | -
MAR07390 | H2O + keratan sulfate I, degradation product 13 => keratan sulfate I, degradation product 14 + N-acetylglucosamine | lysosome | 3.2.1.52 | HEXB or HEXD or HEXA | -
MAR07392 | H2O + keratan sulfate I, degradation product 14 => galactose + keratan sulfate I, degradation product 15 | lysosome | 3.1.6.4, 3.2.1.18, 3.2.1.23, 3.4.16.5 | CTSA and GALNS and GLB1 and NEU1 | -
MAR07393 | H2O + keratan sulfate I, degradation product 15 => H+ + keratan sulfate I, degradation product 16 + sulfate | lysosome | 3.1.6.14 | GNS | -
MAR07394 | H2O + keratan sulfate I, degradation product 16 => keratan sulfate I, degradation product 17 + N-acetylglucosamine | lysosome | 3.2.1.52 | HEXB or HEXD or HEXA | -
MAR07396 | H2O + keratan sulfate I, degradation product 17 => galactose + keratan sulfate I, degradation product 18 | lysosome | 3.1.6.4, 3.2.1.18, 3.2.1.23, 3.4.16.5 | CTSA and GALNS and GLB1 and NEU1 | -
MAR07397 | H2O + keratan sulfate I, degradation product 18 => H+ + keratan sulfate I, degradation product 19 + sulfate | lysosome | 3.1.6.14 | GNS | -
MAR07399 | H2O + keratan sulfate I, degradation product 19 => keratan sulfate I, degradation product 20 + N-acetylglucosamine | lysosome | 3.2.1.52 | HEXB or HEXD or HEXA | -
MAR07400 | H2O + keratan sulfate I, degradation product 20 => galactose + keratan sulfate I, degradation product 21 | lysosome | 3.1.6.4, 3.2.1.18, 3.2.1.23, 3.4.16.5 | CTSA and GALNS and GLB1 and NEU1 | -
MAR07401 | H2O + keratan sulfate I, degradation product 21 => H+ + keratan sulfate I, degradation product 22 + sulfate | lysosome | 3.1.6.14 | GNS | -
MAR07402 | H2O + keratan sulfate I, degradation product 22 => keratan sulfate I, degradation product 23 + N-acetylglucosamine | lysosome | 3.2.1.52 | HEXB or HEXD or HEXA | -
MAR07404 | H2O + keratan sulfate I, degradation product 23 => galactose + keratan sulfate I, degradation product 24 | lysosome | 3.1.6.4, 3.2.1.18, 3.2.1.23, 3.4.16.5 | CTSA and GALNS and GLB1 and NEU1 | -
MAR07405 | H2O + keratan sulfate I, degradation product 24 => H+ + keratan sulfate I, degradation product 25 + sulfate | lysosome | 3.1.6.14 | GNS | -
MAR07406 | H2O + keratan sulfate I, degradation product 25 => keratan sulfate I, degradation product 26 + N-acetylglucosamine | lysosome | 3.2.1.52 | HEXB or HEXD or HEXA | -
MAR07408 | H2O + keratan sulfate I, degradation product 26 => galactose + keratan sulfate I, degradation product 27 | lysosome | 3.1.6.4, 3.2.1.18, 3.2.1.23, 3.4.16.5 | CTSA and GALNS and GLB1 and NEU1 | -
MAR07409 | H2O + keratan sulfate I, degradation product 27 => H+ + keratan sulfate I, degradation product 28 + sulfate | lysosome | 3.1.6.14 | GNS | -
MAR07410 | H2O + keratan sulfate I, degradation product 28 => keratan sulfate I, degradation product 29 + N-acetylglucosamine | lysosome | 3.2.1.52 | HEXB or HEXD or HEXA | -
MAR07412 | H2O + keratan sulfate I, degradation product 29 => galactose + keratan sulfate I, degradation product 30 | lysosome | 3.1.6.4, 3.2.1.18, 3.2.1.23, 3.4.16.5 | CTSA and GALNS and GLB1 and NEU1 | -
MAR07413 | H2O + keratan sulfate I, degradation product 30 => H+ + keratan sulfate I, degradation product 31 + sulfate | lysosome | 3.1.6.14 | GNS | -
MAR07414 | H2O + keratan sulfate I, degradation product 31 => keratan sulfate I, degradation product 32 + N-acetylglucosamine | lysosome | 3.2.1.52 | HEXB or HEXD or HEXA | -
MAR07416 | H2O + keratan sulfate I, degradation product 32 => galactose + keratan sulfate I, degradation product 33 | lysosome | 3.1.6.4, 3.2.1.18, 3.2.1.23, 3.4.16.5 | CTSA and GALNS and GLB1 and NEU1 | -
MAR07417 | H2O + keratan sulfate I, degradation product 33 => H+ + keratan sulfate I, degradation product 34 + sulfate | lysosome | 3.1.6.14 | GNS | -
MAR07419 | H2O + keratan sulfate I, degradation product 34 => keratan sulfate I, degradation product 35 + N-acetylglucosamine | lysosome | 3.2.1.52 | HEXB or HEXD or HEXA | -
MAR07420 | H2O + keratan sulfate I, degradation product 35 => galactose + keratan sulfate I, degradation product 36 | lysosome | 3.1.6.4, 3.2.1.18, 3.2.1.23, 3.4.16.5 | CTSA and GALNS and GLB1 and NEU1 | -
MAR07421 | H2O + keratan sulfate I, degradation product 36 => H+ + keratan sulfate I, degradation product 37 + sulfate | lysosome | 3.1.6.14 | GNS | -
MAR07422 | H2O + keratan sulfate I, degradation product 37 => keratan sulfate I, degradation product 38 + N-acetylglucosamine | lysosome | 3.2.1.52 | HEXB or HEXD or HEXA | -
MAR07424 | H2O + keratan sulfate I, degradation product 38 => galactose + keratan sulfate I, degradation product 39 | lysosome | 3.1.6.4, 3.2.1.18, 3.2.1.23, 3.4.16.5 | CTSA and GALNS and GLB1 and NEU1 | -
MAR07425 | H2O + keratan sulfate I, degradation product 39 => keratan sulfate I, degradation product 40 + N-acetylglucosamine | lysosome | 3.2.1.52 | HEXB or HEXD or HEXA | -
MAR07426 | H2O + keratan sulfate I, degradation product 40 => galactose + keratan sulfate I, degradation product 41 | lysosome | 3.1.6.4, 3.2.1.18, 3.2.1.23, 3.4.16.5 | CTSA and GALNS and GLB1 and NEU1 | -
MAR07427 | H2O + keratan sulfate I, degradation product 41 => (alpha-D-mannosyl)2-beta-D-mannosyl-N-acetylglucosamine + N-acetylglucosamine | lysosome | 3.2.1.52 | HEXB or HEXD or HEXA | -
MAR07423 | 2 H2O + keratan sulfate I, degradation product 36 => H+ + keratan sulfate I, degradation product 38 + N-acetylglucosamine + sulfate | lysosome | 3.2.1.52 | HEXB or HEXD or HEXA | -
MAR07418 | 2 H2O + keratan sulfate I, degradation product 33 => H+ + keratan sulfate I, degradation product 35 + N-acetylglucosamine + sulfate | lysosome | 3.2.1.52 | HEXB or HEXD or HEXA | -
MAR07415 | 2 H2O + keratan sulfate I, degradation product 30 => H+ + keratan sulfate I, degradation product 32 + N-acetylglucosamine + sulfate | lysosome | 3.2.1.52 | HEXB or HEXD or HEXA | -
MAR07411 | 2 H2O + keratan sulfate I, degradation product 27 => H+ + keratan sulfate I, degradation product 29 + N-acetylglucosamine + sulfate | lysosome | 3.2.1.52 | HEXB or HEXD or HEXA | -
MAR07407 | 2 H2O + keratan sulfate I, degradation product 24 => H+ + keratan sulfate I, degradation product 26 + N-acetylglucosamine + sulfate | lysosome | 3.2.1.52 | HEXB or HEXD or HEXA | -
MAR07403 | 2 H2O + keratan sulfate I, degradation product 21 => H+ + keratan sulfate I, degradation product 23 + N-acetylglucosamine + sulfate | lysosome | 3.2.1.52 | HEXB or HEXD or HEXA | -
MAR07398 | 2 H2O + keratan sulfate I, degradation product 18 => H+ + keratan sulfate I, degradation product 20 + N-acetylglucosamine + sulfate | lysosome | 3.2.1.52 | HEXB or HEXD or HEXA | -
MAR07395 | 2 H2O + keratan sulfate I, degradation product 15 => H+ + keratan sulfate I, degradation product 17 + N-acetylglucosamine + sulfate | lysosome | 3.2.1.52 | HEXB or HEXD or HEXA | -
MAR07391 | 2 H2O + keratan sulfate I, degradation product 12 => H+ + keratan sulfate I, degradation product 14 + N-acetylglucosamine + sulfate | lysosome | 3.2.1.52 | HEXB or HEXD or HEXA | -
MAR07387 | 2 H2O + keratan sulfate I, degradation product 9 => H+ + keratan sulfate I, degradation product 11 + N-acetylglucosamine + sulfate | lysosome | 3.2.1.52 | HEXB or HEXD or HEXA | -
MAR07382 | 3 H2O + keratan sulfate I, degradation product 6 => H+ + keratan sulfate I, degradation product 8 + 2 N-acetylglucosamine + sulfate | lysosome | 3.2.1.52 | HEXB or HEXD or HEXA | -
MAR07455 | H2O + keratan sulfate II (core 2-linked) => keratan sulfate II (core 2-linked), degradation product 1 + N-acetylneuraminate | lysosome | 3.1.6.4, 3.2.1.18, 3.2.1.23, 3.4.16.5 | CTSA and GALNS and GLB1 and NEU1 | -
MAR07456 | H2O + keratan sulfate II (core 2-linked), degradation product 1 => H+ + keratan sulfate II (core 2-linked), degradation product 2 + sulfate | lysosome | 3.1.6.4, 3.2.1.18, 3.2.1.23, 3.4.16.5 | CTSA and GALNS and GLB1 and NEU1 | -
MAR07457 | 2 H2O + keratan sulfate II (core 2-linked), degradation product 2 => 2 galactose + keratan sulfate II (core 2-linked), degradation product 3 | lysosome | 3.1.6.4, 3.2.1.18, 3.2.1.23, 3.4.16.5 | CTSA and GALNS and GLB1 and NEU1 | -
MAR07458 | H2O + keratan sulfate II (core 2-linked), degradation product 3 => H+ + keratan sulfate II (core 2-linked), degradation product 4 + sulfate | lysosome | 3.1.6.14 | GNS | -
MAR07460 | H2O + keratan sulfate II (core 2-linked), degradation product 4 => keratan sulfate II (core 2-linked), degradation product 5 + N-acetylglucosamine | lysosome | 3.2.1.52 | HEXB or HEXD or HEXA | -
MAR07461 | H2O + keratan sulfate II (core 2-linked), degradation product 5 => galactose + keratan sulfate II (core 2-linked), degradation product 6 | lysosome | 3.1.6.4, 3.2.1.18, 3.2.1.23, 3.4.16.5 | CTSA and GALNS and GLB1 and NEU1 | -
MAR07462 | 2 H2O + keratan sulfate II (core 2-linked), degradation product 6 => H+ + keratan sulfate II (core 2-linked), degradation product 8 + N-acetylglucosamine + sulfate | lysosome | 3.2.1.52 | HEXB or HEXD or HEXA | -
MAR07465 | H2O + keratan sulfate II (core 2-linked), degradation product 8 => galactose + keratan sulfate II (core 2-linked), degradation product 9 | lysosome | 3.1.6.4, 3.2.1.18, 3.2.1.23, 3.4.16.5 | CTSA and GALNS and GLB1 and NEU1 | -
MAR07466 | H2O + keratan sulfate II (core 2-linked), degradation product 9 => F1alpha + N-acetylglucosamine | lysosome | 3.2.1.52 | HEXB or HEXD or HEXA | -
MAR07467 | F1alpha + H2O => core 6 + galactose | lysosome | 3.1.6.4, 3.2.1.18, 3.2.1.23, 3.4.16.5 | CTSA and GALNS and GLB1 and NEU1 | -
MAR07468 | core 6 + H2O => N-acetylglucosamine + Tn-antigen | lysosome | - | - | -
MAR07469 | H+ + Tn-antigen + UDP => [protein]-L-serine + UDP-N-acetyl-D-galactosamine | lysosome | 3.2.1.49 | NAGA | -
MAR01524: N-Acetylgalactosaminidase, Alpha- | H+ + Tn-antigen + UDP => UDP-N-acetyl-D-galactosamine + Protein-Linked Serine Or Threonine Residue (O-Glycosylation Site) | lysosome | 3.2.1.49 | NAGA | 2174888, 2551294
MAR07463 | H2O + keratan sulfate II (core 2-linked), degradation product 6 => H+ + keratan sulfate II (core 2-linked), degradation product 7 + sulfate | lysosome | 3.1.6.14 | GNS | -
MAR07464 | H2O + keratan sulfate II (core 2-linked), degradation product 7 => keratan sulfate II (core 2-linked), degradation product 8 + N-acetylglucosamine | lysosome | 3.2.1.52 | HEXB or HEXD or HEXA | -
MAR07459 | 2 H2O + keratan sulfate II (core 2-linked), degradation product 3 => H+ + keratan sulfate II (core 2-linked), degradation product 5 + N-acetylglucosamine + sulfate | lysosome | 3.2.1.52 | HEXB or HEXD or HEXA | -
MAR07484 | H2O + keratan sulfate II (core 4-linked) => keratan sulfate II (core 4-linked), degradation product 1 + N-acetylneuraminate | lysosome | 3.1.6.4, 3.2.1.18, 3.2.1.23, 3.4.16.5 | CTSA and GALNS and GLB1 and NEU1 | -
MAR07485 | H2O + keratan sulfate II (core 4-linked), degradation product 1 => H+ + keratan sulfate II (core 4-linked), degradation product 2 + sulfate | lysosome | 3.1.6.4, 3.2.1.18, 3.2.1.23, 3.4.16.5 | CTSA and GALNS and GLB1 and NEU1 | -
MAR07486 | 2 H2O + keratan sulfate II (core 4-linked), degradation product 2 => 2 galactose + keratan sulfate II (core 4-linked), degradation product 3 | lysosome | 3.1.6.4, 3.2.1.18, 3.2.1.23, 3.4.16.5 | CTSA and GALNS and GLB1 and NEU1 | -
MAR07487 | H2O + keratan sulfate II (core 4-linked), degradation product 3 => H+ + keratan sulfate II (core 4-linked), degradation product 4 + sulfate | lysosome | 3.1.6.14 | GNS | -
MAR07489 | 2 H2O + keratan sulfate II (core 4-linked), degradation product 4 => keratan sulfate II (core 2-linked), degradation product 5 + 2 N-acetylglucosamine | lysosome | 3.2.1.52 | HEXB or HEXD or HEXA | -
MAR07488 | 3 H2O + keratan sulfate II (core 4-linked), degradation product 3 => H+ + keratan sulfate II (core 2-linked), degradation product 5 + 2 N-acetylglucosamine + sulfate | lysosome | 3.2.1.52 | HEXB or HEXD or HEXA | -